Diaphorobacter-nitroreducens (paromita98/RECONSTRUCTION-OF-GENOME-SCALE-METABOLIC-MODEL): pyridine nucleotide cycling (plants)
Organism: Diaphorobacter nitroreducens
29 reactions and 8 genes.

1. NAD+ phosphohydrolase, EC 3.6.1.22
   H2O + NAD -> 2 H+ + AMP + Nicotinamide ribonucleotide  (cytosol)
   Genes: NZ_CP016278_1_2241102_2240659 or NZ_CP016278_1_2476906_2475197
   KEGG R00103; MetaNetX MNXR101861

2. ATP:nicotinamide-nucleotide adenylyltransferase, EC 2.7.7.18
   ATP + Nicotinamide ribonucleotide <-> PPi + NAD  (cytosol)
   KEGG R00137; MetaNetX MNXR95841

3. Nicotinamide ribonucleotide phosphohydrolase, EC 3.1.3.5
   H2O + Nicotinamide ribonucleotide -> Phosphate + N-Ribosylnicotinamide  (cytosol)
   Genes: NZ_CP016278_1_2054759_2054055 or NZ_CP016278_1_2476972_2475212
   KEGG R02323; MetaNetX MNXR101970

4. NADP+ glycohydrolase, EC 3.2.2.14, 3.2.2.6
   H2O + NADP -> Nicotinamide + ADPribose 2'-phosphate  (cytosol)

5. Nicotinamide amidohydrolase, EC 3.5.1.19
   H2O + Nicotinamide -> NH3 + Niacin  (cytosol)
   KEGG R01268; MetaNetX MNXR101977

6. Nicotinate D-ribonucleotide:diphosphate phosphoribosyltransferase, EC 6.3.4.21, 2.4.2.11
   PRPP + Niacin -> PPi + Nicotinate ribonucleotide  (cytosol)
   Genes: NZ_CP016278_1_1580119_1578926

7. ATP:nicotinamide-nucleotide adenylyltransferase, EC 2.7.7.18
   ATP + Nicotinate ribonucleotide <-> PPi + Deamido-NAD  (cytosol)
   KEGG R03005; MetaNetX MNXR101978

8. deamido-NAD+:ammonia ligase (AMP-forming), EC 6.3.5.1
   NH3 + ATP + Deamido-NAD -> PPi + 2 H+ + NAD + AMP  (cytosol)
   Genes: NZ_CP016278_1_752675_754318
   KEGG R00189; MetaNetX MNXR101897

9. Deamido-NAD+:L-glutamine amido-ligase (AMP-forming), EC 6.3.5.1
   H2O + ATP + L-Glutamine + Deamido-NAD -> PPi + 2 H+ + NAD + L-Glutamate + AMP  (cytosol)
   Genes: NZ_CP016278_1_752675_754318
   KEGG R00257; MetaNetX MNXR97678

10. Deamino-NAD+ nucleotidohydrolase, EC 3.6.1.22
   H2O + Deamido-NAD -> 2 H+ + AMP + Nicotinate ribonucleotide  (cytosol)
   Genes: NZ_CP016278_1_2241102_2240659 or NZ_CP016278_1_2476906_2475197
   KEGG R03004; MetaNetX MNXR97624

11. Nicotinate D-ribonucleotide phosphohydrolase, EC 3.1.3.5
   H2O + Nicotinate ribonucleotide -> Phosphate + Nicotinate D-ribonucleoside  (cytosol)
   Genes: NZ_CP016278_1_2054759_2054055 or NZ_CP016278_1_2476972_2475212
   KEGG R03346; MetaNetX MNXR102027

12. ATP:beta-D-ribosylnicotinate 5-phosphotransferase, EC 2.7.1.173
   ATP + Nicotinate D-ribonucleoside -> H+ + ADP + Nicotinate ribonucleotide  (cytosol)
   KEGG R03347; MetaNetX MNXR101960

13. nicotinic acid mononucleotide pyrophosphorylase, EC 6.3.4.21, 2.4.2.11
   H2O + ATP + PRPP + Niacin -> PPi + Phosphate + H+ + ADP + Nicotinate ribonucleotide  (cytosol)
   Genes: NZ_CP016278_1_1580119_1578926
   KEGG R01724; MetaNetX MNXR101909

14. Adenosine 5'-monophosphate phosphohydrolase, EC 3.1.3.5
   H2O + AMP -> Phosphate + Adenosine  (cytosol)
   Genes: NZ_CP016278_1_2054759_2054055 or NZ_CP016278_1_2476972_2475212
   KEGG R00183; MetaNetX MNXR102037

15. Cytidine-5'-monophosphate phosphohydrolase, EC 3.1.3.5
   H2O + CMP -> Phosphate + Cytidine  (cytosol)
   Genes: NZ_CP016278_1_2054759_2054055 or NZ_CP016278_1_2476972_2475212
   KEGG R00511; MetaNetX MNXR102034

16. Uridine 5'-monophosphate phosphohydrolase, EC 3.1.3.5
   H2O + UMP -> Phosphate + Uridine  (cytosol)
   Genes: NZ_CP016278_1_2054759_2054055 or NZ_CP016278_1_2476972_2475212
   KEGG R00963; MetaNetX MNXR102032

17. Uridine ribohydrolase, EC 3.2.2.3
   H2O + Uridine <-> Uracil + D-Ribose  (cytosol)
   Genes: NZ_CP016278_1_1307712_1306114 or NZ_CP016278_1_206694_204946
   KEGG R01080; MetaNetX MNXR105161

18. Uridine ribohydrolase, EC 3.2.2.3
   H2O + Uridine <-> Uracil + beta-D-Ribofuranose  (cytosol)
   Genes: NZ_CP016278_1_1307712_1306114 or NZ_CP016278_1_206694_204946

19. Inosine 5'-monophosphate phosphohydrolase, EC 3.1.3.5
   H2O + IMP -> Phosphate + Inosine  (cytosol)
   Genes: NZ_CP016278_1_2054759_2054055 or NZ_CP016278_1_2476972_2475212
   KEGG R01126; MetaNetX MNXR102030

20. Guanosine 5'-monophosphate phosphohydrolase, EC 3.1.3.5
   H2O + GMP -> Phosphate + Guanosine  (cytosol)
   Genes: NZ_CP016278_1_2054759_2054055 or NZ_CP016278_1_2476972_2475212
   KEGG R01227; MetaNetX MNXR100381

21. Thymidylate 5'-phosphohydrolase, EC 3.1.3.5
   H2O + dTMP -> Phosphate + Thymidine  (cytosol)
   Genes: NZ_CP016278_1_2054759_2054055 or NZ_CP016278_1_2476972_2475212
   KEGG R01569; MetaNetX MNXR102035

22. 2'-Deoxycytidine 5'-monophosphate phosphohydrolase, EC 3.1.3.5
   H2O + dCMP -> Phosphate + Deoxycytidine  (cytosol)
   Genes: NZ_CP016278_1_2054759_2054055 or NZ_CP016278_1_2476972_2475212
   KEGG R01664; MetaNetX MNXR102033

23. 2'-Deoxyguanosine 5'-monophosphate phosphohydrolase, EC 3.1.3.5
   H2O + dGMP -> Phosphate + Deoxyguanosine  (cytosol)
   Genes: NZ_CP016278_1_2054759_2054055 or NZ_CP016278_1_2476972_2475212
   KEGG R01968; MetaNetX MNXR102038

24. 2'-Deoxyadenosine 5'-monophosphate phosphohydrolase, EC 3.1.3.5
   H2O + dAMP -> Phosphate + Deoxyadenosine  (cytosol)
   Genes: NZ_CP016278_1_2054759_2054055 or NZ_CP016278_1_2476972_2475212
   KEGG R02088; MetaNetX MNXR102036

25. 2'-Deoxyuridine 5'-monophosphate phosphohydrolase, EC 3.1.3.5
   H2O + dUMP -> Phosphate + Deoxyuridine  (cytosol)
   Genes: NZ_CP016278_1_2054759_2054055 or NZ_CP016278_1_2476972_2475212
   KEGG R02102; MetaNetX MNXR102028

26. Xanthosine 5'-phosphate phosphohydrolase, EC 3.1.3.5
   H2O + XMP -> Phosphate + Xanthosine  (cytosol)
   Genes: NZ_CP016278_1_2054759_2054055 or NZ_CP016278_1_2476972_2475212
   KEGG R02719; MetaNetX MNXR102029

27. 5'-ribonucleotide phosphohydrolase, EC 3.1.3.5
   H2O + 5'-Ribonucleotide -> Phosphate + H+ + Ribonucleoside  (cytosol)
   Genes: NZ_CP016278_1_2054759_2054055 or NZ_CP016278_1_2476972_2475212
   KEGG R07297; MetaNetX MNXR110972

28. 5'-nucleotidase (dIMP), EC 3.1.3.5
   H2O + dIMP -> Phosphate + Deoxyinosine  (cytosol)
   Genes: NZ_CP016278_1_2054759_2054055 or NZ_CP016278_1_2476972_2475212

29. NAD+ glycohydrolase, EC 3.2.2.14, 3.2.2.6
   H2O + NAD -> H+ + Nicotinamide + ADPribose  (cytosol)
   KEGG R00102; MetaNetX MNXR101888

Genes: NZ_CP016278_1_2241102_2240659, NZ_CP016278_1_2476906_2475197, NZ_CP016278_1_2054759_2054055, NZ_CP016278_1_2476972_2475212, NZ_CP016278_1_752675_754318, NZ_CP016278_1_1307712_1306114, NZ_CP016278_1_206694_204946, NZ_CP016278_1_1580119_1578926